Phenylalanine, tyrosine and tryptophan biosynthesis in an organism or community that the file does not name
Subsystem of workspaceWorkingMsiModel25Aug (franciscozorrilla/Chalmers-iGEM2018), a genome-scale metabolic model of an organism or community that the file does not name. It holds 91 reactions.

- m02630c + m03089c -> m02371c. HMR_4214 (EC 1.13.11.11, 1.13.11.52), no gene assigned.
- m02040c + m02371c -> m01833c + m02319c. HMR_4216 (EC 3.5.1.9), no gene assigned.
- m02039c + m02319c + m02555c + m02630c -> m00788c + m02040c + m02554c. HMR_4220 (EC 1.14.13.9), no gene assigned.
- m00788c + m02040c -> m00775c + m01307c. HMR_4225 (EC 3.7.1.3), no gene assigned.
- m00788c + m01306c -> m00924c + m01974c. HMR_4244 (EC 2.6.1.7), no gene assigned.
- m01306c + m02319c <-> m00990c + m01974c + m02040c. HMR_4222 (EC 2.6.1.7), no gene assigned.
- m02040c + m02630c + m03088c -> m02041c + m02168c + m02578c. HMR_6713 (EC 1.4.3.4, 1.4.3.22), no gene assigned.
- m01736c + m02041c <-> m01738c + 2 m02040c. HMR_6808 (EC 1.11.1.7), no gene assigned.
- m01738c + m02026c -> m01138c. HMR_6811 (EC 2.5.1.18), no gene assigned.
- m01739c + 2 m02039c + m02040c <-> m01738c + m02041c. HMR_6813 (EC 1.11.1.7, 1.11.1.8, 1.11.2.2), no gene assigned.
- m01108c + m02040c -> m01106c + m01833c. HMR_6717 (EC 3.5.1.9), no gene assigned.
- m01106c -> m01105c + m01596c. HMR_6718 (EC 4.1.1.28), no gene assigned.
- m01105c + m02630c -> m00947c + m02041c + m02578c. HMR_6719 (EC 1.4.3.4), no gene assigned.
- m02040c + m02875c <-> m01249c + m01736c. HMR_6734, no gene assigned.
- m02040c + m02876c <-> m01736c + m02819c. HMR_6738, no gene assigned.
- m01736c + m02040c + m02630c -> m00728c + m02041c + m02578c. HMR_6758 (EC 1.4.3.4, 1.4.3.6, 1.4.3.21, 1.4.3.22), no gene assigned.
- m00728c + m02040c + m02552c -> m00729c + m02039c + m02553c. HMR_6760 (EC 1.2.1.5), no gene assigned.
- m00728c + m02040c + m02554c <-> m00729c + m02039c + m02555c. HMR_6761 (EC 1.2.1.5), no gene assigned.
- m00729c + m02877c -> m02137c + m02871c. HMR_6762 (EC 2.1.1.6), no gene assigned.
- m00818c + m02040c + m02554c <-> m02039c + m02137c + m02555c. HMR_6767 (EC 1.2.1.5), no gene assigned.
- 2 m02039c + m02319c + m03109c -> m00787c + m03106c. HMR_6720, no gene assigned.
- m00787c + m02026c -> m01979c + m02040c. HMR_6723 (EC 2.5.1.18), no gene assigned.
- m01290c + m02040c + m02630c -> m00726c + m02041c + m02473c. HMR_6745 (EC 1.4.3.4), no gene assigned.
- m00726c + m02040c + m02552c -> m00727c + m02039c + m02553c. HMR_6753 (EC 1.2.1.5), no gene assigned.
- m00726c + m02040c + m02554c <-> m00727c + m02039c + m02555c. HMR_6754 (EC 1.2.1.5), no gene assigned.
- m00727c + m02877c <-> m02871c + m03136c. Catechol O-Methyltransferase (EC 2.1.1.6), no gene assigned.
- m00820c + m02040c + m02554c <-> m02039c + m02555c + m03136c. HMR_6749 (EC 1.2.1.5), no gene assigned.
- m00726c + m02039c + m02553c <-> m00730c + m02552c. HMR_6756 (EC 1.1.1.1), no gene assigned.
- m00820c + m02040c + m02552c -> m02039c + m02553c + m03136c. HMR_6748 (EC 1.2.1.5), no gene assigned.
- m01005c + m02039c + m02553c -> m01004c + m02552c. (R)-4-Hydroxyphenyllactate Dehydrogenase (EC 1.1.1.222, 1.1.1.237), no gene assigned.
- m01004c + m02040c -> m00981c + 4 m02039c. HMR_6783, no gene assigned.
- m00981c + m01371c + m01597c -> m00982c + m01334c + m02759c. HMR_6784 (EC 6.2.1.12), no gene assigned.
- m00982c + m01597c + m02040c + m02552c -> m00996c + m01261c + m02039c + m02553c. HMR 6785, no gene assigned.
- m00996c + m02040c -> m00995c + m01597c. 4-Hydroxybenzoyl Coenzyme A Hydrolase (EC 3.1.2.23), no gene assigned.
- m01002c + m02040c + m02554c <-> m01003c + m02039c + m02555c. HMR_6791 (EC 1.2.1.5), no gene assigned.
- m02555c + m03052c -> m00720c + m02174c + m02554c. Thyroxine 5'-Deiodinase (EC 1.97.1.10, 1.97.1.11), no gene assigned.
- m00720c + m02682c -> m00721c + m02681c. HMR_6829 (EC 2.8.2.-), no gene assigned.
- m00721c + m02040c -> m00720c + m02946c. HMR_6831 (EC 3.1.6.2), no gene assigned.
- m02555c + m02839c <-> m00720c + m02174c + m02554c. Thyroxine 5'-Deiodinase (EC 1.97.1.10), no gene assigned.
- m02555c + m03052c <-> m00736c + m02174c + m02554c. HMR_6841 (EC 1.97.1.10), no gene assigned.
- m00736c + m02682c -> m00737c + m02681c. HMR 6844 (EC 2.8.2.-), no gene assigned.
- m00737c + m02040c -> m00736c + m02946c. HMR_6845 (EC 3.1.6.2), no gene assigned.
- m00736c + m02555c <-> m00828c + m02174c + m02554c. HMR_6849 (EC 1.97.1.10), no gene assigned.
- m00828c + m02682c -> m00829c + m02681c. HMR 6850 (EC 2.8.2.-), no gene assigned.
- m00829c + m02040c -> m00828c + m02946c. HMR_6851 (EC 3.1.6.2), no gene assigned.
- m02555c + m02998c <-> m02174c + m02554c + m03052c. L-Thyroxine Iodohydrolase (Reducing) (EC 1.97.1.10), no gene assigned.
- m02355c + m02555c -> m01735c + m02554c. HMR_6885 (EC 1.6.5.5), no gene assigned.
- m00818c + m02040c + m02552c -> m02039c + m02137c + m02553c. HMR_6766 (EC 1.2.1.5), no gene assigned.
- m01002c + m02040c + m02552c -> m01003c + m02039c + m02553c. HMR_6790 (EC 1.2.1.5), no gene assigned.
- m02040c + m02407c + m02630c -> m00820c + m02041c + m02473c. L-Metanephrine:Oxygen Oxidoreductase (Deaminating) (Flavin-Containing) (EC 1.4.3.4), no gene assigned.
- m02040c + m02622c + m02630c -> m00820c + m02041c + m02578c. HMR_6751 (EC 1.4.3.4), no gene assigned.
- m02040c + m02617c + m02630c -> m00726c + m02041c + m02578c. HMR_6752 (EC 1.4.3.4), no gene assigned.
- m00821c + m02040c + m02630c -> m00818c + m02041c + m02578c. HMR_6764 (EC 1.4.3.4), no gene assigned.
- m02040c + m02630c + m03101c -> m01005c + m02041c + m02578c. HMR_6770 (EC 1.4.3.2), no gene assigned.
- m01005c + m02630c -> m01596c + m02135c. HMR_6772 (EC 1.13.11.27), no gene assigned.
- m02135c + m02630c -> m01010c. HMR_6774 (EC 1.13.11.5), no gene assigned.
- m01010c -> m01863c. HMR_6776 (EC 5.2.1.2), no gene assigned.
- m01863c + m02040c -> m01253c + m01862c. HMR_6778 (EC 3.7.1.2), no gene assigned.
- m02040c + m02630c + m03099c -> m01002c + m02041c + m02578c. HMR_6789 (EC 1.4.3.4, 1.4.3.21), no gene assigned.
- m00734c + m02040c -> m02839c + m02946c. Steryl-Sulfatase (EC 3.1.6.2), no gene assigned.
- m02839c + m03109c -> m00719c + m03106c. HMR_6836 (EC 2.4.1.17), no gene assigned.
- m02682c + m02839c -> m00734c + m02681c. HMR 6838 (EC 2.8.2.-), no gene assigned.
- m00673c + m02040c -> m02578c + m02720c. 2-Phenylacetamide Amidohydrolase (EC 3.5.1.4), no gene assigned.
- m01736c + m02877c -> m00821c + m02871c. HMR_6763 (EC 2.1.1.6), no gene assigned.
- m00788c + m01306c -> m01974c + m02040c + m03151c. HMR_4246 (EC 2.6.1.7), no gene assigned.
- m01977m + m03103m -> m01596c + m01622m + m03102m. HMR_4242 (EC 1.3.8.6), no gene assigned.
- m01802c + m01977m -> m01596c + m01622m + m01803c. HMR_4243 (EC 1.3.8.6), no gene assigned.
- m03089c -> m01596c + m03088c. HMR_6707 (EC 4.1.1.28), no gene assigned.
- m02169c + m02877c -> m02478c + m02871c. HMR_6715 (EC 2.1.1.6), no gene assigned.
- m01107c + m02630c -> m01108c. HMR_6716 (EC 1.13.11.52), no gene assigned.
- m02875c + m02877c -> m02603c + m02871c. HMR_6736 (EC 2.1.1.6), no gene assigned.
- m02876c -> m00231c + m01596c + 2 m02039c. HMR_6740 (EC 4.1.1.28), no gene assigned.
- m01290c + m02877c -> m02407c + m02871c. HMR_6746 (EC 2.1.1.6), no gene assigned.
- m02617c + m02877c -> m02622c + m02871c. HMR_6750 (EC 2.1.1.6), no gene assigned.
- m03101c -> m01596c + m03099c. HMR_6787 (EC 4.1.1.28), no gene assigned.
- m02877c + m03099c -> m02606c + m02871c. HMR_6788 (EC 2.1.1.49, 2.1.1.6), no gene assigned.
- m02998c + m03109c -> m00732c + m03106c. HMR_6800 (EC 2.4.1.17), no gene assigned.
- m01739c + m02026c -> m01136c. HMR_6815 (EC 2.5.1.18), no gene assigned.
- m01290c -> m01292c + 4 m02039c. HMR_6818, no gene assigned.
- m01292c + m02026c -> m01135c. HMR_6820 (EC 2.5.1.18), no gene assigned.
- m02617c -> 4 m02039c + m02618c. HMR_6822, no gene assigned.
- m02026c + m02618c -> m01140c. HMR_6824 (EC 2.5.1.18), no gene assigned.
- m00638c <-> m02356c. HMR_6875, no gene assigned.
- m00638c + m02356c <-> m02354c + m02355c. HMR 6876, no gene assigned.
- m02354c + m02877c -> m00830c + m02871c. HMR_6730 (EC 2.1.1.6), no gene assigned.
- m02354c -> m01596c + m01736c. HMR_6731 (EC 4.1.1.28), no gene assigned.
- m02026c + m02355c -> m01137c. HMR_6886 (EC 2.5.1.18), no gene assigned.
- m02355c -> m01053c. HMR_6888 (EC 5.3.3.12), no gene assigned.
- m01053c + m02630c -> m01059c + m02041c. HMR_6889 (EC 1.14.18.1), no gene assigned.
- m02026c + m02356c -> m01139c. HMR_6883 (EC 2.5.1.18), no gene assigned.
- m02630c + m02724c -> m00673c + m01596c + m02040c. L-Phenylalanine:Oxygen Oxidoreductase (Decarboxylating) (EC 1.11.1.7), no gene assigned.